Butirosin and neomycin biosynthesis in Methanothermococcus okinawensis (strain DSM 14208 / JCM 11175 / IH1)
Subsystem of Path2Models BMID000000141815, a genome-scale metabolic model of Methanothermococcus okinawensis (strain DSM 14208 / JCM 11175 / IH1). It holds 1 reaction and 2 genes.
The model assigns no subsystems; reactions are grouped by the KEGG pathway of their KEGG reaction, so a group may be only a fragment of its pathway. Arrows are two-way because the pipeline did not curate directions.

reaction | equation | compartment | EC | gene rule | PMID
FMNH2:NADP+ oxidoreductase | 2 H(+) + flavin mononucleotide + NADPH <=> FMNH2 + NADP(+) | intracellular | 1.5.1.-, 1.5.1.29, 1.5.1.38, 1.5.1.39 | MetaCyc_GHB9_1471_MONOMER or MetaCyc_GHB9_1650_MONOMER | -

Genes: MetaCyc_GHB9_1471_MONOMER, MetaCyc_GHB9_1650_MONOMER